R_gnavus (DriesClose/Validation-PaRMMoSaHN): stellatic acid biosynthesis
Organism: an organism or community that the file does not name
3 reactions and 1 gene.

- Isopentenyldiphosphate + DMAPP <-> PPi + H+ + Geranyldiphosphate in the cytosol. Dimethylallyl-diphosphate:isopentenyl-diphosphate (EC 2.5.1.1), encoded by BPNJPA_06710.
- Isopentenyldiphosphate + Geranyldiphosphate -> PPi + H+ + Farnesyldiphosphate in the cytosol. Geranyl-diphosphate:isopentenyl-diphosphate geranyltrans-transferase (EC 2.5.1.10), encoded by BPNJPA_06710.
- Isopentenyldiphosphate + Farnesyldiphosphate -> PPi + H+ + Geranylgeranyl diphosphate in the cytosol. trans,trans-Farnesyl-diphosphate:isopentenyl-diphosphate farnesyltranstransferase (EC 2.5.1.29), encoded by BPNJPA_06710.